Cardiolipin Biosynthesis CL(a-13:0/19:0/19:0/i-21:0) (SMP0245338)

Organism: Homo sapiens
Category: Metabolite Pathway / Metabolic

Reactions among these elements
1. Dihydroxyacetone phosphate + NADH => Glycerol 3-phosphate + NAD; catalysed by Glycerol-3-phosphate dehydrogenase [NAD(+)], cytoplasmic (GPD1)
2. Anteisotridecanoyl-CoA + Glycerol 3-phosphate => Coenzyme A + LysoPA(a-13:0/0:0); catalysed by Glycerol-3-phosphate acyltransferase (GPAM)

Proteins
Glycerol-3-phosphate dehydrogenase [NAD(+)], cytoplasmic (GPD1, P21695); 1-Acyl-sn-glycerol-3-phosphate acyltransferase epsilon (AGPAT5, Q9NUQ2); Phosphatidate cytidylyltransferase 2 (CDS2, O95674); CDP-diacylglycerol--glycerol-3-phosphate 3-phosphatidyltransferase, mitochondrial (PGS1, Q32NB8); Phosphatidylglycerophosphatase and protein-tyrosine phosphatase 1 (PTPMT1, Q8WUK0); Cardiolipin synthase (CRLS1, Q9UJA2); Glycerol-3-phosphate acyltransferase

Genes in the diagram
GPAM

Metabolites
Anteisotridecanoyl-CoA; Coenzyme A; Cytidine monophosphate; Cytidine triphosphate; Dihydroxyacetone phosphate; Glycerol 3-phosphate; Hydrogen Ion; LysoPA(a-13:0/0:0); NAD; NADH; Nonadecanoyl-CoA; PG(16:0/16:0); Phosphate; Pyrophosphate; Water

Summary
Cardiolipin (CL) is an important component of the inner mitochondrial membrane where it constitutes about 20% of the total lipid composition. It is essential for the optimal function of numerous enzymes that are involved in mitochondrial energy metabolism (Wikipedia). Cardiolipin biosynthesis occurs mainly in the mitochondria, but there also exists an alternative synthesis route for CDP-diacylglycerol that takes place in the endoplasmic reticulum. This second route may supplement this pathway. All membrane-localized enzymes are coloured dark green in the image. First, dihydroxyacetone phosphate (or glycerone phosphate) from glycolysis is used by the cytosolic enzyme glycerol-3-phosphate dehydrogenase [NAD(+)] to synthesize sn-glycerol 3-phosphate. Second, the mitochondrial outer membrane enzyme glycerol-3-phosphate acyltransferase esterifies an acyl-group to the sn-1 position of sn-glycerol 3-phosphate to form 1-acyl-sn-glycerol 3-phosphate (lysophosphatidic acid or LPA). Third, the enzyme 1-acyl-sn-glycerol-3-phosphate acyltransferase converts LPA into phosphatidic acid (PA or 1,2-diacyl-sn-glycerol 3-phosphate) by esterifying an acyl-group to the sn-2 position of the glycerol backbone. PA is then transferred to the inner mitochondrial membrane to continue cardiolipin synthesis. Fourth, magnesium-dependent phosphatidate cytidylyltransferase catalyzes the conversion of PA into CDP-diacylglycerol. Fifth, CDP-diacylglycerol--glycerol-3-phosphate 3-phosphatidyltransferase synthesizes phosphatidylglycerophosphate (PGP). Sixth, phosphatidylglycerophosphatase and protein-tyrosine phosphatase dephosphorylates PGP to form phosphatidylglycerol (PG). Last, cardiolipin synthase catalyzes the synthesis of cardiolipin by transferring a phosphatidyl group from a second CDP-diacylglycerol to PG. It requires a divalent metal cation cofactor.

References
PMID 16678169, PMID 21173190, PMID 22409430, PMID 18238778, PMID 16460752, PMID 24549054, PMID 7772607, PMID 14702039, PMID 17974005